Ether lipid metabolism - Serratia sp. SCBI
KEGG pathway sers00565
Organism: Serratia sp. SCBI (Prokaryotes > Bacteria > Enterobacteria > Serratia)
Derived from the reference map by orthology, which does not show that the pathway is active here.
Only part of this genome's gene assignments is listed here.
Class: Metabolism > Lipid metabolism

Reactions
  O-1-Alk-1-enyl-2-acyl-sn-glycero-3-phosphoethanolamine => 1-Alkenyl-2-acylglycerol. O-1-Alk-1-enyl-2-acyl-sn-glycero-3-phosphoethanolamine + H2O <=> 1-Alkenyl-2-acylglycerol + Ethanolamine phosphate (R07381, EC 3.1.4.3). Catalysed by phospholipase C: SERRSCBI_20240.
